One subsystem of iJL197 (jclachance/iJL208), a genome-scale metabolic model of an organism or community that the file does not name: 4 reactions and 3 genes.

1. NADH oxidase, EC 1.6.3.1, 1.6.3.3
   H+ + NADH + O2 => Hydrogen peroxide + NAD+  (cytosol)
   Genes: Mfl037

2. L methionine S oxide reductase trdrd
   L Methionine S oxide + Reduced thioredoxin => H2O + L-Methionine + Oxidized thioredoxin  (cytosol)
   Genes: Mfl050

3. L methionine S oxide reductase H2O2
   Hydrogen peroxide + L-Methionine => H2O + L Methionine S oxide  (cytosol)
   Genes: Mfl050

4. thioredoxin reductase (NADPH), EC 1.6.4.5, 1.8.1.9
   H+ + NADPH + Oxidized thioredoxin => NADP+ + Reduced thioredoxin  (cytosol)
   Genes: Mfl064

Genes: Mfl050, Mfl037, Mfl064

Subsystem: Oxydoreduction balance